Cardiolipin Biosynthesis CL(i-14:0/18:0/i-19:0/24:0) (PW326325)

Organism: Mus musculus
Category: Metabolic
Propagated by homology from PW242052

Summary
Cardiolipin (CL) is an important component of the inner mitochondrial membrane where it constitutes about 20% of the total lipid composition. It is essential for the optimal function of numerous enzymes that are involved in mitochondrial energy metabolism (Wikipedia). Cardiolipin biosynthesis occurs mainly in the mitochondria, but there also exists an alternative synthesis route for CDP-diacylglycerol that takes place in the endoplasmic reticulum. This second route may supplement this pathway. All membrane-localized enzymes are coloured dark green in the image. First, dihydroxyacetone phosphate (or glycerone phosphate) from glycolysis is used by the cytosolic enzyme glycerol-3-phosphate dehydrogenase [NAD(+)] to synthesize sn-glycerol 3-phosphate. Second, the mitochondrial outer membrane enzyme glycerol-3-phosphate acyltransferase esterifies an acyl-group to the sn-1 position of sn-glycerol 3-phosphate to form 1-acyl-sn-glycerol 3-phosphate (lysophosphatidic acid or LPA). Third, the enzyme 1-acyl-sn-glycerol-3-phosphate acyltransferase converts LPA into phosphatidic acid (PA or 1,2-diacyl-sn-glycerol 3-phosphate) by esterifying an acyl-group to the sn-2 position of the glycerol backbone. PA is then transferred to the inner mitochondrial membrane to continue cardiolipin synthesis. Fourth, magnesium-dependent phosphatidate cytidylyltransferase catalyzes the conversion of PA into CDP-diacylglycerol. Fifth, CDP-diacylglycerol--glycerol-3-phosphate 3-phosphatidyltransferase synthesizes phosphatidylglycerophosphate (PGP). Sixth, phosphatidylglycerophosphatase and protein-tyrosine phosphatase dephosphorylates PGP to form phosphatidylglycerol (PG). Last, cardiolipin synthase catalyzes the synthesis of cardiolipin by transferring a phosphatidyl group from a second CDP-diacylglycerol to PG. It requires a divalent metal cation cofactor.

Proteins
Glycerol-3-phosphate dehydrogenase [NAD(+)], cytoplasmic (Gpd1, P13707); Glycerol-3-phosphate dehydrogenase [NAD(+)], cytoplasmic (Gpd1, Q5DTS5); 1-Acyl-sn-glycerol-3-phosphate acyltransferase epsilon (Agpat5, Q9D1E8); 1-acyl-sn-glycerol-3-phosphate acyltransferase epsilon (Agpat5, Q8CGN6); Phosphatidate cytidylyltransferase 2 (Cds2, Q99L43); Phosphatidate cytidylyltransferase 2 (Cds2, Q6NSU1); CDP-diacylglycerol--glycerol-3-phosphate 3-phosphatidyltransferase, mitochondrial (Pgs1, Q8BHF7); CDP-diacylglycerol--glycerol-3-phosphate 3-phosphatidyltransferase, mitochondrial (Pgs1, Q8R4R7); Phosphatidylglycerophosphatase and protein-tyrosine phosphatase 1 (Ptpmt1, Q66GT5); Phosphatidylglycerophosphatase and protein-tyrosine phosphatase 1 (Ptpmt1, Q9D622); Glycerol-3-phosphate acyltransferase; Cardiolipin synthase

Genes in the diagram
Gpam, Crls1

Metabolites
Coenzyme A; Cytidine monophosphate; Cytidine triphosphate; Dihydroxyacetone phosphate; Glycerol 3-phosphate; Hydrogen Ion; Isotetradecanoyl-CoA; LysoPA(i-14:0/0:0); NAD; NADH; PG(16:0/16:0); Phosphate; Pyrophosphate; Stearoyl-CoA; Water

Reactions among these elements
1. Dihydroxyacetone phosphate + NADH => Glycerol 3-phosphate + NAD; enzyme: Glycerol-3-phosphate dehydrogenase [NAD(+)], cytoplasmic (Gpd1)
2. Isotetradecanoyl-CoA + Glycerol 3-phosphate => Coenzyme A + LysoPA(i-14:0/0:0); enzyme: Glycerol-3-phosphate acyltransferase